One subsystem of output_orthofinder_from_HS (PaulineGHG/aucomana), a genome-scale metabolic model of an organism or community that the file does not name: 3 reactions and 3 genes.

1. bifunctional chitinase/lysozyme
   chitin + H2O → 2 a chitodextrin  (cytosol)
   Genes: c4109

2. bifunctional chitinase/lysozyme
   a chitodextrin + H2O → N,N'-diacetylchitobiose  (cytosol)
   Genes: c4109

3. glucosamine-6-phosphate isomerase
   α-D-glucosamine 6-phosphate + H2O ⇌ β-D-fructofuranose 6-phosphate + ammonium  (cytosol)
   Genes: (c0753) or (c4640)

Genes: c4109, c0753, c4640

Subsystem: chitin degradation I (archaea)